Phenylalanine and Tyrosine Branches from Chorismate in an organism or community that the file does not name
Subsystem of Opt171101_1.gapfilled (migp11/consistency-analysis), a genome-scale metabolic model of an organism or community that the file does not name. It holds 6 reactions and 3 genes.

- L-Aspartate + Prephenate -> Oxaloacetate + Pretyrosine in the cytosol. L-Aspartate:2-oxoglutarate aminotransferase (EC 2.6.1.57, 2.6.1.78), encoded by peg.35.
- NAD + Pretyrosine -> NADH + DL-Tyrosine_C9H11NO3 + CO2 in the cytosol. L-arogenate:NAD+ oxidoreductase (EC 1.3.1.43, 1.3.1.79), encoded by MODULAR_GAPFILLING.
- NAD + Prephenate -> p-hydroxyphenylpyruvate + NADH + CO2 in the cytosol. Prephenate:NAD+ oxidoreductase(decarboxylating) (EC 1.3.1.12), encoded by peg.1230.
- p-hydroxyphenylpyruvate + DL-Glutaminic acid -> 2-Oxoglutarate + DL-Tyrosine_C9H11NO3 in the cytosol. L-Tyrosine:2-oxoglutarate aminotransferase (EC 2.6.1.1, 2.6.1.5, 2.6.1.57), encoded by peg.35.
- L-Phenylalanine + 2-Oxoglutarate <-> DL-Glutaminic acid + Phenylpyruvate in the cytosol. L-Phenylalanine:2-oxoglutarate aminotransferase (EC 2.6.1.1, 2.6.1.5, 2.6.1.57), encoded by peg.35.
- NADP + Prephenate -> NADPH + CO2 + p-hydroxyphenylpyruvate in the cytosol. Prephenate:NADP+ oxidoreductase(decarboxylating) (EC 1.3.1.13), encoded by peg.1230.